One subsystem of Model Exported from COBRA Toolbox (yms-xjtu/gsmmv1), a genome-scale metabolic model of an organism or community that the file does not name: 4 reactions and 4 genes.

- Phosphate + Acetyl-CoA <-> CoA + Acetylphosphate in the cytosol. acetyl-CoA:phosphate acetyltransferase (EC 2.3.1.8), encoded by TX73_RS23725. KEGG R00230.
- ATP + Acetate <-> ADP + Acetylphosphate in the cytosol. ATP:acetate phosphotransferase (EC 2.7.2.1), encoded by TX73_RS23720. KEGG R00315.
- H2O + 2 Cytochrome c3+ + Taurine <-> NH3 + 2 H+ + 2 Cytochrome c2+ + Sulfoacetaldehyde in the cytosol. Taurine:ferricytochrome-c oxidoreductase (deaminating) (EC 1.4.2.-), encoded by TX73_RS00580 and TX73_RS00585. KEGG R01685.
- H2O + NAD + Sulfoacetaldehyde <-> NADH + 2 H+ + Sulfoacetate in the cytosol. sulfoacetaldehyde:NAD+ oxidoreductase (EC 1.2.1.73), no gene assigned. KEGG R06980.

Genes: TX73_RS23725, TX73_RS23720, TX73_RS00580, TX73_RS00585

Subsystem: Taurine and hypotaurine metabolism